A KEGG organism pathway
Organism: Leclercia sp. LSNIH3 (Prokaryotes > Bacteria > Enterobacteria > Leclercia)
Derived from the reference map by orthology, which does not show that the pathway is active here.

## Reaction sequence 1
(1) Nitrate => Nitrite. Nitrite + Acceptor + H2O <=> Nitrate + Reduced acceptor (R00798, EC 1.7.99.-). Catalysed by nitrate reductase / nitrite oxidoreductase, alpha subunit: C3F35_00165, C3F35_21535; nitrate reductase / nitrite oxidoreductase, beta subunit: narH (C3F35_00160), narH (C3F35_21540); assimilatory nitrate reductase catalytic subunit: C3F35_21505; nitrate reductase gamma subunit: narI (C3F35_00150), narI (C3F35_21550). Alternatively: Nitrate + Hydroquinone <=> Nitrite + Quinone + H2O (R09497, EC 1.7.5.1). Catalysed by nitrate reductase / nitrite oxidoreductase, alpha subunit: C3F35_00165, C3F35_21535; nitrate reductase / nitrite oxidoreductase, beta subunit: narH; nitrate reductase gamma subunit: narI.
(2) Nitrite => Ammonia. Ammonia + 3 NAD+ + 2 H2O <=> Nitrite + 3 NADH + 3 H+ (R00787, EC 1.7.1.15, 1.7.1.4). Catalysed by nitrite reductase [NAD(P)H]: nirD (C3F35_21500); nitrite reductase (NADH) large subunit: C3F35_13680; nitrite reductase (NADH) small subunit: nirD (C3F35_13675).

This pathway is Nitrogen cycle - Leclercia sp. LSNIH3.
KEGG pathway leh01310
Class: Pathway map

This map is essentially the same as map00910 Nitrogen metabolism, but an emphasis here is how chemical compounds are transformed as a biogeochemical cycle and how different microorganisms are involved in specific transformation processes represented by KEGG module M numbers. They include: nitrogen fixation of converting atmospheric nitrogen to ammonia by diazotrophs, such as Rhizobium and Klebsiella, nitrification or oxidation of ammonia to nitrite and nitrate by denitrifying bacteria, such as Nitrosospira, denitrification or reduction of nitrate ultimately to molecular nitrogen by denitrifying bacteria, such as Pseudomonas, dissimilatory nitrate reduction from nitrate to ammonia by many bacteria including Enterobacteria, and annamox or anaerobic ammonium oxidation for conversion of nitrite and ammonium ion directly to molecular nitrogen by certain Planctomycetota. In the nitrogen cycle, eukaryotes are involved only in the energy-consuming assimilatory nitrate reduction. More details of organism groups responsible for each transformation step can be viewed from Taxonomy mapping.

## Modules complete in this genome
* Assimilatory nitrate reduction, nitrate => ammonia (M00531)
* Dissimilatory nitrate reduction, nitrate => ammonia (M00530)
